One subsystem of EL (cumbof/muODE), a genome-scale metabolic model of an organism or community that the file does not name: 11 reactions and 5 genes.

1. (2R,3S)-3-methylmalate:NAD+ oxidoreductase, EC 1.1.1.85
   NAD + D-erythro-3-Methylmalate → CO2 + NADH + 2-Oxobutyrate  (cytosol)
   Genes: CP001726_1_586
   KEGG R00994; MetaNetX MNXR106779

2. L-Leucine:2-oxoglutarate aminotransferase, EC 2.6.1.42
   2-Oxoglutarate + L-Leucine ⇌ L-Glutamate + 4MOP  (cytosol)
   Genes: CP001726_1_382
   KEGG R01090; MetaNetX MNXR96229

3. L-Valine:2-oxoglutarate aminotransferase, EC 2.6.1.42
   2-Oxoglutarate + L-Valine ⇌ L-Glutamate + 3-Methyl-2-oxobutanoate  (cytosol)
   Genes: CP001726_1_382
   KEGG R01214; MetaNetX MNXR96230

4. L-Isoleucine:2-oxoglutarate aminotransferase, EC 2.6.1.42
   2-Oxoglutarate + L-Isoleucine ⇌ L-Glutamate + 3MOP  (cytosol)
   Genes: CP001726_1_382
   KEGG R02199; MetaNetX MNXR96228

5. acetyl-CoA:3-methyl-2-oxobutanoate C-acetyltransferase (thioester-hydrolysing, carboxymethyl-forming), EC 2.3.3.13
   H2O + Acetyl-CoA + 3-Methyl-2-oxobutanoate → H+ + CoA + 2-Isopropylmalate  (cytosol)
   Genes: CP001726_1_1862
   KEGG R01213; MetaNetX MNXR100879

6. 2-Isopropylmalate hydro-lyase, EC 4.2.1.33
   2-Isopropylmalate ⇌ H2O + 2-Isopropylmaleate  (cytosol)
   Genes: CP001726_1_584 and CP001726_1_585
   KEGG R03968; MetaNetX MNXR100826

7. 3-Isopropylmalate hydro-lyase, EC 4.2.1.33
   3-Isopropylmalate ⇌ H2O + 2-Isopropylmaleate  (cytosol)
   Genes: CP001726_1_584 and CP001726_1_585
   KEGG R04001; MetaNetX MNXR100827

8. 3-isopropylmalate dehydratase, EC 4.2.1.33
   2-Isopropylmalate ⇌ 3-Isopropylmalate  (cytosol)
   Genes: CP001726_1_584 and CP001726_1_585
   KEGG R10170; MetaNetX MNXR113536

9. 3-Isopropylmalate:NAD+ oxidoreductase, EC 1.1.1.85
   NAD + 3-Isopropylmalate ⇌ H+ + NADH + 2-isopropyl-3-oxosuccinate  (cytosol)
   Genes: CP001726_1_586
   KEGG R04426; MetaNetX MNXR100878

10. 2-Oxo-4-methyl-3-carboxypentanoate decarboxylation, EC 1.1.1.85
   H+ + 2-isopropyl-3-oxosuccinate → CO2 + 4MOP  (cytosol)
   KEGG R01652; MetaNetX MNXR102180

11. 3-isopropylmalate dehydrogenase, EC 1.1.1.85
   NAD + 3-Isopropylmalate → CO2 + NADH + 4MOP  (cytosol)
   Genes: CP001726_1_586
   KEGG R10052; MetaNetX MNXR113436

Subsystem: L-leucine biosynthesis